# Glycolysis / Gluconeogenesis - Bacillus subtilis subsp. subtilis JH642
KEGG pathway bsul00010
Organism: Bacillus subtilis subsp. subtilis JH642 (Prokaryotes > Bacteria > Bacilli > Bacillus)
The steps and any description are KEGG's general ones. This genome's genes are matched to them by orthology.
Class: Metabolism > Carbohydrate metabolism

Glycolysis is the process of converting glucose into pyruvate and generating small amounts of ATP (energy) and NADH (reducing power). It is a central pathway that produces important precursor metabolites: six-carbon compounds of glucose-6P and fructose-6P and three-carbon compounds of glycerone-P, glyceraldehyde-3P, glycerate-3P, phosphoenolpyruvate, and pyruvate. Acetyl-CoA, another important precursor metabolite, is produced by oxidative decarboxylation of pyruvate. When the enzyme genes of this pathway are examined in completely sequenced genomes, the reaction steps of three-carbon compounds from glycerone-P to pyruvate form a conserved core module, which is found in almost all organisms and which sometimes contains operon structures in bacterial genomes. Gluconeogenesis is a synthesis pathway of glucose from noncarbohydrate precursors. It is essentially a reversal of glycolysis with minor variations of alternative paths.

Glycolysis (Embden-Meyerhof pathway), glucose => pyruvate (module M00001, complete in this genome)
(1) alpha-D-Glucose => alpha-D-Glucose 6-phosphate. ATP + alpha-D-Glucose <=> ADP + alpha-D-Glucose 6-phosphate (R01786, EC 2.7.1.2). Catalysed by glucokinase: glcK (BSUA_02662).
(2) alpha-D-Glucose 6-phosphate <=> D-Fructose 6-phosphate (R13199, EC 5.3.1.9). Catalysed by glucose-6-phosphate isomerase: pgi (BSUA_03353).
(3) D-Fructose 6-phosphate => D-Fructose 1,6-bisphosphate. ATP + D-Fructose 6-phosphate <=> ADP + D-Fructose 1,6-bisphosphate (R00756, EC 2.7.1.11). Catalysed by 6-phosphofructokinase 1: pfkA (BSUA_03107).
(4) D-Fructose 1,6-bisphosphate <=> Glycerone phosphate + D-Glyceraldehyde 3-phosphate (R01068, EC 4.1.2.13). Catalysed by fructose-bisphosphate aldolase, class II: fbaA (BSUA_03947).
(5) Glycerone phosphate <=> D-Glyceraldehyde 3-phosphate. D-Glyceraldehyde 3-phosphate <=> Glycerone phosphate (R01015, EC 5.3.1.1). Catalysed by triosephosphate isomerase (TIM): tpiA (BSUA_03620).
(6) D-Glyceraldehyde 3-phosphate <=> 3-Phospho-D-glyceroyl phosphate. D-Glyceraldehyde 3-phosphate + Orthophosphate + NAD+ <=> 3-Phospho-D-glyceroyl phosphate + NADH + H+ (R01061, EC 1.2.1.12, 1.2.1.59). Catalysed by glyceraldehyde 3-phosphate dehydrogenase (phosphorylating): gapA (BSUA_03622); glyceraldehyde-3-phosphate dehydrogenase (NAD(P)+) (phosphorylating): gapB (BSUA_03090). Alternatively: D-Glyceraldehyde 3-phosphate + Orthophosphate + NADP+ <=> 3-Phospho-D-glyceroyl phosphate + NADPH + H+ (R01063, EC 1.2.1.59). Catalysed by glyceraldehyde-3-phosphate dehydrogenase (NAD(P)+) (phosphorylating): gapB.
(7) 3-Phospho-D-glyceroyl phosphate <=> 3-Phospho-D-glycerate. ATP + 3-Phospho-D-glycerate <=> ADP + 3-Phospho-D-glyceroyl phosphate (R01512, EC 2.7.2.3). Catalysed by phosphoglycerate kinase: pgk (BSUA_03621).
(8) 3-Phospho-D-glycerate <=> 2-Phospho-D-glycerate. 2-Phospho-D-glycerate <=> 3-Phospho-D-glycerate (R01518, EC 5.4.2.12). Catalysed by 2,3-bisphosphoglycerate-independent phosphoglycerate mutase: pgm (BSUA_03619).
(9) 2-Phospho-D-glycerate <=> Phosphoenolpyruvate. 2-Phospho-D-glycerate <=> Phosphoenolpyruvate + H2O (R00658, EC 4.2.1.11). Catalysed by enolase 1/2/3: eno (BSUA_03618).
(10) Phosphoenolpyruvate => Pyruvate. ATP + Pyruvate <=> ADP + Phosphoenolpyruvate (R00200, EC 2.7.1.40). Catalysed by pyruvate kinase: pyk (BSUA_03106).

Gluconeogenesis, oxaloacetate => fructose-6P (module M00003, complete in this genome)
(1) Oxaloacetate => Phosphoenolpyruvate. ATP + Oxaloacetate <=> ADP + Phosphoenolpyruvate + CO2 (R00341, EC 4.1.1.49). Catalysed by phosphoenolpyruvate carboxykinase (ATP): pckA (BSUA_03246).
(2) Phosphoenolpyruvate <=> 2-Phospho-D-glycerate. Reaction R00658 (eno), as in step 9 of module M00001.
(3) 2-Phospho-D-glycerate <=> 3-Phospho-D-glycerate. Reaction R01518 (pgm), as in step 8 of module M00001.
(4) 3-Phospho-D-glycerate <=> 3-Phospho-D-glyceroyl phosphate. Reaction R01512 (pgk), as in step 7 of module M00001.
(5) 3-Phospho-D-glyceroyl phosphate <=> D-Glyceraldehyde 3-phosphate. Reaction R01061 (gapA, gapB), as in step 6 of module M00001. Alternatively: Reaction R01063 (gapB), as in step 6 of module M00001.
(6) D-Glyceraldehyde 3-phosphate <=> Glycerone phosphate. Reaction R01015 (tpiA), as in step 5 of module M00001.
(7) Glycerone phosphate + D-Glyceraldehyde 3-phosphate <=> D-Fructose 1,6-bisphosphate. Reaction R01068 (fbaA), as in step 4 of module M00001.
(8) D-Fructose 1,6-bisphosphate => D-Fructose 6-phosphate. D-Fructose 1,6-bisphosphate + H2O <=> D-Fructose 6-phosphate + Orthophosphate (R00762, EC 3.1.3.11). Catalysed by fructose-1,6-bisphosphatase II: glpX (BSUA_03944); fructose-1,6-bisphosphatase III: fbp (BSUA_04264).

Pyruvate oxidation, pyruvate => acetyl-CoA (module M00307, complete in this genome)
(1) Pyruvate + Thiamin diphosphate => 2-(alpha-Hydroxyethyl)thiamine diphosphate. Pyruvate + Thiamin diphosphate <=> 2-(alpha-Hydroxyethyl)thiamine diphosphate + CO2 (R00014, EC 1.2.4.1). Catalysed by pyruvate dehydrogenase E1 component subunit alpha: pdhA (BSUA_01586); pyruvate dehydrogenase E1 component subunit beta: pdhB (BSUA_01587).
(2) 2-(alpha-Hydroxyethyl)thiamine diphosphate + Enzyme N6-(lipoyl)lysine <=> [Dihydrolipoyllysine-residue acetyltransferase] S-acetyldihydrolipoyllysine + Thiamin diphosphate (R03270, EC 1.2.4.1). Catalysed by pyruvate dehydrogenase E1 component subunit alpha: pdhA; pyruvate dehydrogenase E1 component subunit beta: pdhB.
(3) [Dihydrolipoyllysine-residue acetyltransferase] S-acetyldihydrolipoyllysine <=> Acetyl-CoA + Enzyme N6-(dihydrolipoyl)lysine. Acetyl-CoA + Enzyme N6-(dihydrolipoyl)lysine <=> CoA + [Dihydrolipoyllysine-residue acetyltransferase] S-acetyldihydrolipoyllysine (R02569, EC 2.3.1.12). Catalysed by pyruvate dehydrogenase E2 component (dihydrolipoyllysine-residue acetyltransferase): acoC (BSUA_00883), pdhC (BSUA_01588).
  Alternative to steps 1-3: Pyruvate => Acetyl-CoA. Pyruvate + CoA + NAD+ <=> Acetyl-CoA + CO2 + NADH + H+ (R00209, EC 1.2.1.104). Catalysed by pyruvate dehydrogenase E1 component subunit alpha: pdhA; pyruvate dehydrogenase E1 component subunit beta: pdhB; dihydrolipoyl dehydrogenase: acoL (BSUA_00884), pdhD (BSUA_01589), lpdV (BSUA_02580); pyruvate dehydrogenase E2 component (dihydrolipoyllysine-residue acetyltransferase): acoC, pdhC.
(4) Enzyme N6-(dihydrolipoyl)lysine <=> Enzyme N6-(lipoyl)lysine. Enzyme N6-(dihydrolipoyl)lysine + NAD+ <=> Enzyme N6-(lipoyl)lysine + NADH + H+ (R07618, EC 1.8.1.4). Catalysed by dihydrolipoyl dehydrogenase: acoL, pdhD, lpdV.

Further reactions
  alpha-D-Glucose <=> beta-D-Glucose (R01602, EC 5.1.3.3). Catalysed by aldose 1-epimerase: galM (BSUA_01974).
  beta-D-Glucose => beta-D-Glucose 6-phosphate. ATP + beta-D-Glucose <=> ADP + beta-D-Glucose 6-phosphate (R01600, EC 2.7.1.2). Catalysed by glucokinase: glcK.
  alpha-D-Glucose 6-phosphate <=> beta-D-Glucose 6-phosphate (R02739, EC 5.3.1.9). Catalysed by glucose-6-phosphate isomerase: pgi.
  alpha-D-Glucose 6-phosphate <=> beta-D-Fructose 6-phosphate (R02740, EC 5.3.1.9). Catalysed by glucose-6-phosphate isomerase: pgi.
  Acetate => Acetyl-CoA. ATP + Acetate + CoA <=> AMP + Diphosphate + Acetyl-CoA (R00235, EC 6.2.1.1). Catalysed by acetyl-CoA synthetase: ytcI (BSUA_03146), acsA (BSUA_03160).
  Acetaldehyde <=> Acetate. Acetaldehyde + NAD+ + H2O <=> Acetate + NADH + H+ (R00710, EC 1.2.1.3). Catalysed by aldehyde dehydrogenase (NAD+): dhaS (BSUA_02078), ywdH (BSUA_04032), aldY (BSUA_04122), aldX (BSUA_04228).
  (S)-Lactate <=> Pyruvate. (S)-Lactate + NAD+ <=> Pyruvate + NADH + H+ (R00703, EC 1.1.1.27). Catalysed by L-lactate dehydrogenase: ldh (BSUA_00354).
  Ethanol <=> Acetaldehyde. Ethanol + NADP+ <=> Acetaldehyde + NADPH + H+ (R00746, EC 1.1.1.2). Catalysed by alcohol dehydrogenase (NADP+): adhA (BSUA_02883).
  Ethanol <=> Acetaldehyde. Ethanol + NAD+ <=> Acetaldehyde + NADH + H+ (R00754, EC 1.1.1.1). Catalysed by S-(hydroxymethyl)glutathione dehydrogenase / alcohol dehydrogenase: adhB (BSUA_02878).
  D-Glucose 1-phosphate <=> alpha-D-Glucose 6-phosphate (R00959, EC 5.4.2.2). Catalysed by phosphoglucomutase: pgcA (BSUA_01026).
  D-Glucose => alpha-D-Glucose 6-phosphate. Protein N(pi)-phospho-L-histidine + D-Glucose <=> Protein histidine + alpha-D-Glucose 6-phosphate (R02738, EC 2.7.1.199). Catalysed by sugar PTS system EIIA component: ypqE (BSUA_02390), yyzE (BSUA_04255); glucose PTS system EIICBA or EIICB component: ptsG (BSUA_01514).
  Salicin => Salicin 6-phosphate. Protein N(pi)-phospho-L-histidine + Salicin <=> Protein histidine + Salicin 6-phosphate (R04394, EC 2.7.1.-). Catalysed by sugar PTS system EIIA component: ypqE, yyzE.
  Salicin 6-phosphate => beta-D-Glucose 6-phosphate. Salicin 6-phosphate + H2O <=> Salicyl alcohol + beta-D-Glucose 6-phosphate (R05134, EC 3.2.1.86). Catalysed by 6-phospho-beta-glucosidase: licH (BSUA_04095); 6-phospho-beta-glucosidase: bglC (BSUA_00391), gmuD (BSUA_00642), bglH (BSUA_04167), bglA (BSUA_04254).
  Arbutin => Arbutin 6-phosphate. Protein N(pi)-phospho-L-histidine + Arbutin <=> Protein histidine + Arbutin 6-phosphate (R05132, EC 2.7.1.-). Catalysed by sugar PTS system EIIA component: ypqE, yyzE.
  Arbutin 6-phosphate => beta-D-Glucose 6-phosphate. Arbutin 6-phosphate + H2O <=> Hydroquinone + beta-D-Glucose 6-phosphate (R05133, EC 3.2.1.86). Catalysed by 6-phospho-beta-glucosidase: licH; 6-phospho-beta-glucosidase: bglC, gmuD, bglH, bglA.

Modules complete in this genome
  Glycolysis, core module involving three-carbon compounds (M00002)
  Gluconeogenesis, oxaloacetate => fructose-6P (M00003)
  Glycolysis (Embden-Meyerhof pathway), glucose => pyruvate (M00001)
  Pyruvate oxidation, pyruvate => acetyl-CoA (M00307)
